Biosynthesis of amino acids - Bartonella sp. Raccoon60
KEGG pathway barr01230
Organism: Bartonella sp. Raccoon60 (Prokaryotes > Bacteria > Alphaproteobacteria > Bartonella)
Genes are placed on KEGG's reference pathway by orthology. The organism may not use every step.
Class: Pathway map

## Lysine biosynthesis, succinyl-DAP pathway, aspartate => lysine (module M00016, complete in this genome)
Step 1: L-Aspartate => 4-Phospho-L-aspartate. ATP + L-Aspartate <=> ADP + 4-Phospho-L-aspartate (R00480, EC 2.7.2.4). Catalysed by aspartate kinase: Bra60_002380.
Step 2: 4-Phospho-L-aspartate => L-Aspartate 4-semialdehyde. L-Aspartate 4-semialdehyde + Orthophosphate + NADP+ <=> 4-Phospho-L-aspartate + NADPH + H+ (R02291, EC 1.2.1.11). Catalysed by aspartate-semialdehyde dehydrogenase: Bra60_008510.
Step 3: L-Aspartate 4-semialdehyde => (2S,4S)-4-Hydroxy-2,3,4,5-tetrahydrodipicolinate. L-Aspartate 4-semialdehyde + Pyruvate <=> (2S,4S)-4-Hydroxy-2,3,4,5-tetrahydrodipicolinate + H2O (R10147, EC 4.3.3.7). Catalysed by 4-hydroxy-tetrahydrodipicolinate synthase: Bra60_008430.
Step 4: (2S,4S)-4-Hydroxy-2,3,4,5-tetrahydrodipicolinate => 2,3,4,5-Tetrahydrodipicolinate. 2,3,4,5-Tetrahydrodipicolinate + NAD+ + H2O <=> (2S,4S)-4-Hydroxy-2,3,4,5-tetrahydrodipicolinate + NADH + H+ (R04198, EC 1.17.1.8). Catalysed by 4-hydroxy-tetrahydrodipicolinate reductase: Bra60_010680. Alternatively: 2,3,4,5-Tetrahydrodipicolinate + NADP+ + H2O <=> (2S,4S)-4-Hydroxy-2,3,4,5-tetrahydrodipicolinate + NADPH + H+ (R04199, EC 1.17.1.8). Catalysed by 4-hydroxy-tetrahydrodipicolinate reductase: Bra60_010680.
Step 5: 2,3,4,5-Tetrahydrodipicolinate => N-Succinyl-2-L-amino-6-oxoheptanedioate. Succinyl-CoA + 2,3,4,5-Tetrahydrodipicolinate + H2O <=> CoA + N-Succinyl-2-L-amino-6-oxoheptanedioate (R04365, EC 2.3.1.117). Catalysed by 2,3,4,5-tetrahydropyridine-2,6-dicarboxylate N-succinyltransferase: Bra60_014150.
Step 6: N-Succinyl-2-L-amino-6-oxoheptanedioate => N-Succinyl-LL-2,6-diaminoheptanedioate. N-Succinyl-LL-2,6-diaminoheptanedioate + 2-Oxoglutarate <=> N-Succinyl-2-L-amino-6-oxoheptanedioate + L-Glutamate (R04475, EC 2.6.1.17). Catalysed by acetylornithine/N-succinyldiaminopimelate aminotransferase: Bra60_014490.
Step 7: N-Succinyl-LL-2,6-diaminoheptanedioate => LL-2,6-Diaminoheptanedioate. N-Succinyl-LL-2,6-diaminoheptanedioate + H2O <=> Succinate + LL-2,6-Diaminoheptanedioate (R02734, EC 3.5.1.18). Catalysed by succinyl-diaminopimelate desuccinylase: Bra60_013920.
Step 8: LL-2,6-Diaminoheptanedioate <=> meso-2,6-Diaminoheptanedioate (R02735, EC 5.1.1.7). Catalysed by diaminopimelate epimerase: Bra60_013380.
Step 9: meso-2,6-Diaminoheptanedioate => L-Lysine. meso-2,6-Diaminoheptanedioate <=> L-Lysine + CO2 (R00451, EC 4.1.1.20). Catalysed by diaminopimelate decarboxylase: Bra60_012980.

## Ornithine biosynthesis, glutamate => ornithine (module M00028, complete in this genome)
Step 1: L-Glutamate => N-Acetyl-L-glutamate. Acetyl-CoA + L-Glutamate <=> CoA + N-Acetyl-L-glutamate (R00259, EC 2.3.1.1). Catalysed by glutamate N-acetyltransferase / amino-acid N-acetyltransferase: Bra60_002250.
Step 2: N-Acetyl-L-glutamate => N-Acetyl-L-glutamate 5-phosphate. ATP + N-Acetyl-L-glutamate <=> ADP + N-Acetyl-L-glutamate 5-phosphate (R02649, EC 2.7.2.8). Catalysed by acetylglutamate kinase: Bra60_014020.
Step 3: N-Acetyl-L-glutamate 5-phosphate => N-Acetyl-L-glutamate 5-semialdehyde. N-Acetyl-L-glutamate 5-semialdehyde + Orthophosphate + NADP+ <=> N-Acetyl-L-glutamate 5-phosphate + NADPH + H+ (R03443, EC 1.2.1.38). Catalysed by N-acetyl-gamma-glutamyl-phosphate reductase: Bra60_005270.
Step 4: N-Acetyl-L-glutamate 5-semialdehyde => N-Acetylornithine. N-Acetylornithine + 2-Oxoglutarate <=> N-Acetyl-L-glutamate 5-semialdehyde + L-Glutamate (R02283, EC 2.6.1.11). Catalysed by acetylornithine/N-succinyldiaminopimelate aminotransferase: Bra60_014490.
Step 5: N-Acetylornithine => L-Ornithine. N-Acetylornithine + L-Glutamate <=> L-Ornithine + N-Acetyl-L-glutamate (R02282, EC 2.3.1.35). Catalysed by glutamate N-acetyltransferase / amino-acid N-acetyltransferase: Bra60_002250.

## Pentose phosphate pathway, non-oxidative phase, fructose-6P => ribose-5P (module M00007, complete in this genome)
Step 1: D-Fructose 6-phosphate + D-Glyceraldehyde 3-phosphate <=> D-Erythrose 4-phosphate + D-Xylulose 5-phosphate (R01067, EC 2.2.1.1). Catalysed by transketolase: Bra60_012210.
Step 2: D-Erythrose 4-phosphate + D-Fructose 6-phosphate <=> Sedoheptulose 7-phosphate + D-Glyceraldehyde 3-phosphate. Sedoheptulose 7-phosphate + D-Glyceraldehyde 3-phosphate <=> D-Erythrose 4-phosphate + D-Fructose 6-phosphate (R08575, EC 2.2.1.2). Catalysed by transaldolase: Bra60_012480.
Step 3: Sedoheptulose 7-phosphate + D-Glyceraldehyde 3-phosphate <=> D-Ribose 5-phosphate + D-Xylulose 5-phosphate (R01641, EC 2.2.1.1). Catalysed by transketolase: Bra60_012210.
Step 4: D-Xylulose 5-phosphate <=> D-Ribulose 5-phosphate. D-Ribulose 5-phosphate <=> D-Xylulose 5-phosphate (R01529, EC 5.1.3.1). Catalysed by ribulose-phosphate 3-epimerase: Bra60_006690.
Step 5: D-Ribulose 5-phosphate <=> D-Ribose 5-phosphate. D-Ribose 5-phosphate <=> D-Ribulose 5-phosphate (R01056, EC 5.3.1.6). Catalysed by ribose 5-phosphate isomerase A: Bra60_004950.

## Citrate cycle, first carbon oxidation, oxaloacetate => 2-oxoglutarate (module M00010, complete in this genome)
Step 1: Oxaloacetate + Acetyl-CoA => Citrate. Citrate + CoA <=> Acetyl-CoA + H2O + Oxaloacetate (R00351, EC 2.3.3.1). Catalysed by citrate synthase: Bra60_004910.
Step 2: Citrate => Isocitrate. Citrate <=> cis-Aconitate + H2O (R01325, EC 4.2.1.3). Catalysed by aconitate hydratase A / 2-methylisocitrate dehydratase: Bra60_014550. Then: Isocitrate <=> cis-Aconitate + H2O (R01900, EC 4.2.1.3). Catalysed by aconitate hydratase A / 2-methylisocitrate dehydratase: Bra60_014550. Alternatively: Citrate <=> Isocitrate (R01324, EC 4.2.1.3). Catalysed by aconitate hydratase A / 2-methylisocitrate dehydratase: Bra60_014550.
Step 3: Isocitrate => 2-Oxoglutarate. Isocitrate + NADP+ <=> Oxalosuccinate + NADPH + H+ (R01899, EC 1.1.1.42). Catalysed by isocitrate dehydrogenase: Bra60_007100. Then: Oxalosuccinate <=> 2-Oxoglutarate + CO2 (R00268, EC 1.1.1.42). Catalysed by isocitrate dehydrogenase: Bra60_007100. Alternatively: Isocitrate + NADP+ <=> 2-Oxoglutarate + CO2 + NADPH + H+ (R00267, EC 1.1.1.42). Catalysed by isocitrate dehydrogenase: Bra60_007100.

## Proline biosynthesis, glutamate => proline (module M00015, complete in this genome)
Step 1: L-Glutamate => L-Glutamyl 5-phosphate. ATP + L-Glutamate <=> ADP + L-Glutamyl 5-phosphate (R00239, EC 2.7.2.11). Catalysed by glutamate 5-kinase: Bra60_001820.
Step 2: L-Glutamyl 5-phosphate => L-Glutamate 5-semialdehyde. L-Glutamate 5-semialdehyde + Orthophosphate + NADP+ <=> L-Glutamyl 5-phosphate + NADPH + H+ (R03313, EC 1.2.1.41). Catalysed by glutamate-5-semialdehyde dehydrogenase: Bra60_001830.
Step 3: L-Glutamate 5-semialdehyde => (S)-1-Pyrroline-5-carboxylate. L-Glutamate 5-semialdehyde <=> (S)-1-Pyrroline-5-carboxylate + H2O (R03314). Non-enzymatic.
Step 4: (S)-1-Pyrroline-5-carboxylate => L-Proline. L-Proline + NADP+ <=> (S)-1-Pyrroline-5-carboxylate + NADPH + H+ (R01251, EC 1.5.1.2). Catalysed by pyrroline-5-carboxylate reductase: Bra60_010560.

## Arginine biosynthesis, ornithine => arginine (module M00844, complete in this genome)
Step 1: Carbamoyl phosphate + L-Ornithine => L-Citrulline. Carbamoyl phosphate + L-Ornithine <=> Orthophosphate + L-Citrulline (R01398, EC 2.1.3.3). Catalysed by ornithine carbamoyltransferase: Bra60_014480.
Step 2: L-Citrulline + L-Aspartate => N-(L-Arginino)succinate. ATP + L-Citrulline + L-Aspartate <=> AMP + Diphosphate + N-(L-Arginino)succinate (R01954, EC 6.3.4.5). Catalysed by argininosuccinate synthase: Bra60_013660.
Step 3: N-(L-Arginino)succinate => L-Arginine + Fumarate. N-(L-Arginino)succinate <=> Fumarate + L-Arginine (R01086, EC 4.3.2.1). Catalysed by argininosuccinate lyase: Bra60_012960.

## Valine/isoleucine biosynthesis, pyruvate => valine / 2-oxobutanoate => isoleucine (module M00019, partly present)
Step 1: Pyruvate => (S)-2-Acetolactate. Reaction R00226. No gene is listed for this step.
Step 2: (S)-2-Acetolactate <=> 3-Hydroxy-3-methyl-2-oxobutanoic acid (R05071, EC 1.1.1.86). Catalysed by ketol-acid reductoisomerase: Bra60_007760.
Step 3: 3-Hydroxy-3-methyl-2-oxobutanoic acid => (R)-2,3-Dihydroxy-3-methylbutanoate. (R)-2,3-Dihydroxy-3-methylbutanoate + NADP+ <=> 3-Hydroxy-3-methyl-2-oxobutanoic acid + NADPH + H+ (R04440, EC 1.1.1.86). Catalysed by ketol-acid reductoisomerase: Bra60_007760.
  Alternative to steps 2-3: (S)-2-Acetolactate => (R)-2,3-Dihydroxy-3-methylbutanoate. (R)-2,3-Dihydroxy-3-methylbutanoate + NADP+ <=> (S)-2-Acetolactate + NADPH + H+ (R04439, EC 1.1.1.86). Catalysed by ketol-acid reductoisomerase: Bra60_007760.
Step 4: (R)-2,3-Dihydroxy-3-methylbutanoate => 3-Methyl-2-oxobutanoic acid. Reaction R04441. No gene is listed for this step.
Step 5: 3-Methyl-2-oxobutanoic acid <=> L-Valine. L-Valine + 2-Oxoglutarate <=> 3-Methyl-2-oxobutanoic acid + L-Glutamate (R01214, EC 2.6.1.42). Catalysed by branched-chain amino acid aminotransferase: Bra60_007050.
Step 6: New starting compound: 2-Oxobutanoate => (S)-2-Aceto-2-hydroxybutanoate. Reaction R08648. No gene is listed for this step.
Step 7: (S)-2-Aceto-2-hydroxybutanoate <=> (R)-3-Hydroxy-3-methyl-2-oxopentanoate (R05069, EC 1.1.1.86). Catalysed by ketol-acid reductoisomerase: Bra60_007760.
Step 8: (R)-3-Hydroxy-3-methyl-2-oxopentanoate => (R)-2,3-Dihydroxy-3-methylpentanoate. (R)-2,3-Dihydroxy-3-methylpentanoate + NADP+ <=> (R)-3-Hydroxy-3-methyl-2-oxopentanoate + NADPH + H+ (R05068, EC 1.1.1.86). Catalysed by ketol-acid reductoisomerase: Bra60_007760.
Step 9: (R)-2,3-Dihydroxy-3-methylpentanoate => (S)-3-Methyl-2-oxopentanoic acid. Reaction R05070. No gene is listed for this step.
Step 10: (S)-3-Methyl-2-oxopentanoic acid <=> L-Isoleucine. L-Isoleucine + 2-Oxoglutarate <=> (S)-3-Methyl-2-oxopentanoic acid + L-Glutamate (R02199, EC 2.6.1.42). Catalysed by branched-chain amino acid aminotransferase: Bra60_007050.

## Glycolysis, core module involving three-carbon compounds (module M00002, partly present)
Step 1: Glycerone phosphate <=> D-Glyceraldehyde 3-phosphate. D-Glyceraldehyde 3-phosphate <=> Glycerone phosphate (R01015, EC 5.3.1.1). Catalysed by triosephosphate isomerase (TIM): Bra60_007730.
Step 2: D-Glyceraldehyde 3-phosphate <=> 3-Phospho-D-glyceroyl phosphate. D-Glyceraldehyde 3-phosphate + Orthophosphate + NAD+ <=> 3-Phospho-D-glyceroyl phosphate + NADH + H+ (R01061, EC 1.2.1.12). Catalysed by glyceraldehyde 3-phosphate dehydrogenase (phosphorylating): Bra60_012200.
Step 3: 3-Phospho-D-glyceroyl phosphate <=> 3-Phospho-D-glycerate. ATP + 3-Phospho-D-glycerate <=> ADP + 3-Phospho-D-glyceroyl phosphate (R01512, EC 2.7.2.3). Catalysed by phosphoglycerate kinase: Bra60_012190.
Step 4: 3-Phospho-D-glycerate <=> 2-Phospho-D-glycerate. 2-Phospho-D-glycerate <=> 3-Phospho-D-glycerate (R01518, EC 5.4.2.11). Catalysed by 2,3-bisphosphoglycerate-dependent phosphoglycerate mutase: Bra60_010690.
Step 5: 2-Phospho-D-glycerate <=> Phosphoenolpyruvate. 2-Phospho-D-glycerate <=> Phosphoenolpyruvate + H2O (R00658, EC 4.2.1.11). Catalysed by enolase 1/2/3: Bra60_007690.
Step 6: Phosphoenolpyruvate => Pyruvate. Reaction R00200. No gene is listed for this step.

## Further reactions
  Shikimate 3-phosphate => 5-O-(1-Carboxyvinyl)-3-phosphoshikimate. Phosphoenolpyruvate + Shikimate 3-phosphate <=> Orthophosphate + 5-O-(1-Carboxyvinyl)-3-phosphoshikimate (R03460, EC 2.5.1.19). Catalysed by 3-phosphoshikimate 1-carboxyvinyltransferase: Bra60_014370.
  L-Methionine => S-Adenosyl-L-methionine. Orthophosphate + Diphosphate + S-Adenosyl-L-methionine <=> ATP + L-Methionine + H2O (R00177, EC 2.5.1.6). Catalysed by S-adenosylmethionine synthetase: Bra60_000320.
  D-Fructose 1,6-bisphosphate <=> D-Glyceraldehyde 3-phosphate. D-Fructose 1,6-bisphosphate <=> Glycerone phosphate + D-Glyceraldehyde 3-phosphate (R01068, EC 4.1.2.13). Catalysed by fructose-bisphosphate aldolase, class I: Bra60_012180.
  Chorismate <=> Prephenate (R01715, EC 5.4.99.5). Catalysed by chorismate mutase: Bra60_012860.
  Phenylpyruvate => L-Phenylalanine. L-Phenylalanine + 2-Oxoglutarate <=> Phenylpyruvate + L-Glutamate (R00694, EC 2.6.1.1). Catalysed by aspartate aminotransferase: Bra60_009950.
  3-(4-Hydroxyphenyl)pyruvate => L-Tyrosine. L-Tyrosine + 2-Oxoglutarate <=> 3-(4-Hydroxyphenyl)pyruvate + L-Glutamate (R00734, EC 2.6.1.1). Catalysed by aspartate aminotransferase: Bra60_009950.
  D-Ribose 5-phosphate => 5-Phospho-alpha-D-ribose 1-diphosphate. ATP + D-Ribose 5-phosphate <=> AMP + 5-Phospho-alpha-D-ribose 1-diphosphate (R01049, EC 2.7.6.1). Catalysed by ribose-phosphate pyrophosphokinase: Bra60_010130.
  L-Aspartate <=> Oxaloacetate. L-Aspartate + 2-Oxoglutarate <=> Oxaloacetate + L-Glutamate (R00355, EC 2.6.1.1). Catalysed by aspartate aminotransferase: Bra60_009950.
  L-Glutamate => L-Glutamine. ATP + L-Glutamate + Ammonia <=> ADP + Orthophosphate + L-Glutamine (R00253, EC 6.3.1.2). Catalysed by glutamine synthetase: Bra60_001100, Bra60_007200.
  Glycine <=> L-Serine. 5,10-Methylenetetrahydrofolate + Glycine + H2O <=> Tetrahydrofolate + L-Serine (R00945, EC 2.1.2.1). Catalysed by glycine hydroxymethyltransferase: Bra60_005280.
  L-Serine => Pyruvate. L-Serine <=> Pyruvate + Ammonia (R00220, EC 4.3.1.17). Catalysed by L-serine dehydratase: Bra60_004650.
  (S)-1-Pyrroline-5-carboxylate => L-Proline. L-Proline + NAD+ <=> (S)-1-Pyrroline-5-carboxylate + NADH + H+ (R01248, EC 1.5.1.2). Catalysed by pyrroline-5-carboxylate reductase: Bra60_010560.
  L-Leucine <=> 4-Methyl-2-oxopentanoate. L-Leucine + 2-Oxoglutarate <=> 4-Methyl-2-oxopentanoate + L-Glutamate (R01090, EC 2.6.1.42). Catalysed by branched-chain amino acid aminotransferase: Bra60_007050.

## Modules complete in this genome
  Ornithine biosynthesis, glutamate => ornithine (M00028)
  Citrate cycle, first carbon oxidation, oxaloacetate => 2-oxoglutarate (M00010)
  PRPP biosynthesis, ribose-5P => PRPP (M00005)
  Pentose phosphate pathway, non-oxidative phase, fructose-6P => ribose-5P (M00007)
  Proline biosynthesis, glutamate => proline (M00015)
  Lysine biosynthesis, succinyl-DAP pathway, aspartate => lysine (M00016)
  Arginine biosynthesis, ornithine => arginine (M00844)
